Pathway: Chloroalkane and chloroalkene degradation - Amycolatopsis sp. FBCC-B4732
KEGG pathway aprt00625
Organism: Amycolatopsis sp. FBCC-B4732 (Prokaryotes > Bacteria > Actinomycetota > Amycolatopsis)
The steps and any description are KEGG's general ones. This genome's genes are matched to them by orthology.
Only part of this genome's gene assignments is listed here.
Class: Metabolism > Xenobiotics biodegradation and metabolism

[Reactions]
* 1,2-Dichloroethane => 2-Chloroethanol. 1,2-Dichloroethane + H2O <=> 2-Chloroethanol + Hydrochloric acid (R05284, EC 3.8.1.5). Catalysed by haloalkane dehalogenase: MUY14_02875, MUY14_04140.
* Chloroacetaldehyde => Chloroacetic acid. Chloroacetaldehyde + NAD+ + H2O <=> Chloroacetic acid + NADH + H+ (R05286, EC 1.2.1.3). Catalysed by aldehyde dehydrogenase (NAD+): MUY14_11280, MUY14_32385.
* Chloroacetic acid => Glycolate. Chloroacetic acid + H2O <=> Glycolate + Hydrochloric acid (R05287, EC 3.8.1.2). Catalysed by 2-haloacid dehalogenase: MUY14_34380.
* trans-1,3-Dichloropropene => trans-3-Chloro-2-propene-1-ol. trans-1,3-Dichloropropene + H2O <=> trans-3-Chloro-2-propene-1-ol + Hydrochloric acid (R05367, EC 3.8.1.5). Catalysed by haloalkane dehalogenase: MUY14_02875, MUY14_04140.
* trans-3-Chloro-2-propene-1-ol => trans-3-Chloroallyl aldehyde. trans-3-Chloro-2-propene-1-ol + NAD+ <=> trans-3-Chloroallyl aldehyde + NADH + H+ (R05233, EC 1.1.1.1). Catalysed by alcohol dehydrogenase, propanol-preferring: MUY14_08290.
* trans-3-Chloroallyl aldehyde => trans-3-Chloroacrylic acid. trans-3-Chloroallyl aldehyde + H2O <=> trans-3-Chloroacrylic acid + 2 H+ (R05237, EC 1.2.1.3). Catalysed by aldehyde dehydrogenase (NAD+): MUY14_11280, MUY14_32385.
* cis-1,3-Dichloropropene => cis-3-Chloro-2-propene-1-ol. cis-1,3-Dichloropropene + H2O <=> cis-3-Chloro-2-propene-1-ol + Hydrochloric acid (R05368, EC 3.8.1.5). Catalysed by haloalkane dehalogenase: MUY14_02875, MUY14_04140.
* cis-3-Chloro-2-propene-1-ol => cis-3-Chloroallyl aldehyde. cis-3-Chloro-2-propene-1-ol + NAD+ <=> cis-3-Chloroallyl aldehyde + NADH + H+ (R05234, EC 1.1.1.1). Catalysed by alcohol dehydrogenase, propanol-preferring: MUY14_08290.
* cis-3-Chloroallyl aldehyde => cis-3-Chloroacrylic acid. cis-3-Chloroallyl aldehyde + H2O <=> cis-3-Chloroacrylic acid + 2 H+ (R05238, EC 1.2.1.3). Catalysed by aldehyde dehydrogenase (NAD+): MUY14_11280, MUY14_32385.
